One subsystem of Genome-scale model of Yarrowia lipolytica W29 (yhong075-sketch/iyali26_gem), a genome-scale metabolic model of Yarrowia lipolytica: 6 reactions and 1 gene.

reaction | equation | compartment | EC | gene rule | PMID
leukotriene A4 hydrolase | H2O + leukotriene A4 ⇌ (5S,6S)-di-HETE | cytoplasm | 3.3.2.10, 3.4.11.- | COBRAProtein477 | -
leukotriene A4 hydrolase | H2O + leukotriene A4 ⇌ (5S,6S)-di-HETE | nucleus | 3.3.2.10, 3.4.11.- | COBRAProtein477 | -
leukotriene A4 hydrolase | H2O + leukotriene A4 ⇌ Delta(6)-trans,Delta(8)-cis-leukotriene B4 | cytoplasm | 3.3.2.10, 3.4.11.- | COBRAProtein477 | -
leukotriene A4 hydrolase | H2O + leukotriene A4 ⇌ Delta(6)-trans,Delta(8)-cis-leukotriene B4 | nucleus | 3.3.2.10, 3.4.11.- | COBRAProtein477 | -
leukotriene A4 hydrolase | H2O + leukotriene A4 ⇌ leukotriene B4 | cytoplasm | 3.3.2.6, 3.3.2.10, 3.4.11.- | COBRAProtein477 | -
leukotriene A4 hydrolase | H2O + leukotriene A4 ⇌ leukotriene B4 | nucleus | 3.3.2.6, 3.3.2.10, 3.4.11.- | COBRAProtein477 | -

Subsystem: Arachidonic acid metabolism